One subsystem of Path2Models BMID000000142575, a genome-scale metabolic model of Streptomyces hygroscopicus subsp. jinggangensis TL01: 31 reactions and 79 genes.
The model assigns no subsystems; reactions are grouped by the KEGG pathway of their KEGG reaction, so a group may be only a fragment of its pathway. Arrows are two-way because the pipeline did not curate directions.

1. D-fructose-1,6-bisphosphate D-glyceraldehyde-3-phosphate-lyase (glycerone-phosphate-forming), EC 4.1.2.13
   D-fructofuranose 1,6-bisphosphate(4-) <-> D-glyceraldehyde 3-phosphate + glycerone phosphate  (intracellular)
   Genes: SHJGH_2271 or SHJGH_5149

2. ATP:glycerone phosphotransferase, EC 2.7.1.29
   H(+) + ADP + glycerone phosphate <-> ATP + glycerone  (intracellular)
   Genes: SHJGH_2034 or SHJGH_2035

3. ATP:D-fructose-6-phosphate 1-phosphotransferase, EC 2.7.1.11
   H(+) + D-fructofuranose 1,6-bisphosphate(4-) + ADP <-> ATP + beta-D-fructofuranose 6-phosphate(2-)  (intracellular)
   Genes: SHJGH_2417 or SHJGH_3367 or SHJGH_6262 or SHJGH_5906

4. D-Fructose-1,6-bisphosphate 1-phosphohydrolase, EC 3.1.3.11
   H2O + D-fructofuranose 1,6-bisphosphate(4-) <-> beta-D-fructofuranose 6-phosphate(2-) + phosphate  (intracellular)
   Genes: SHJGH_5906 or SHJGH_2417 or SHJGH_3367 or SHJGH_6262

5. 3-Phosphoserine:2-oxoglutarate aminotransferase, EC 2.6.1.52
   2-oxoglutarate + O-phospho-L-serine <-> 3-phospho-hydroxypyruvate + L-glutamate  (intracellular)
   Genes: SHJGH_4536

6. 3-Phospho-D-glycerate:NAD+ 2-oxidoreductase, EC 1.1.1.95
   H(+) + NADH(2-) + 3-phospho-hydroxypyruvate <-> 3-phospho-D-glycerate + NAD(+)  (intracellular)
   Genes: SHJGH_6372

7. 2-Phospho-D-glycerate 2,3-phosphomutase, EC 5.4.2.1, 5.4.2.4
   3-phospho-D-glycerate <-> 2-phospho-D-glycerate  (intracellular)
   Genes: SHJGH_3554 or SHJGH_3836 or SHJGH_4075 or SHJGH_4634 or SHJGH_7039 or SHJGH_7230 or SHJGH_7332

8. 2-phospho-D-glycerate hydro-lyase (phosphoenolpyruvate-forming), EC 4.2.1.11
   H2O + phosphoenolpyruvate <-> 2-phospho-D-glycerate  (intracellular)
   Genes: SHJGH_4327

9. (S)-malate:NAD+ oxidoreductase, EC 1.1.1.299, 1.1.1.37, 1.1.1.38
   H(+) + NADH(2-) + oxaloacetate <-> NAD(+) + (S)-malate  (intracellular)
   Genes: SHJGH_5712

10. Formaldehyde:NAD+ oxidoreductase, EC 1.2.1.22, 1.2.1.24, 1.2.1.3, 1.2.1.32, 1.2.1.46, 1.5.1.12
   H2O + formaldehyde + NAD(+) <-> 2 H(+) + NADH(2-) + formate  (intracellular)
   Genes: SHJGH_2510 or SHJGH_4834

11. Formate:NAD+ oxidoreductase, EC 1.2.1.2
   formate + NAD(+) <-> NADH(2-) + CO(2)  (intracellular)
   Genes: SHJGH_0189 or SHJGH_1775 or SHJGH_1779 or SHJGH_1780 or SHJGH_2891 or SHJGH_7277

12. phosphate:oxaloacetate carboxy-lyase (adding phosphate;phosphoenolpyruvate-forming), EC 4.1.1.31
   H(+) + oxaloacetate + phosphate <-> CO(2) + H2O + phosphoenolpyruvate  (intracellular)
   Genes: SHJGH_4361 or SHJGH_5842

13. pyruvate:ferredoxin 2-oxidoreductase (CoA-acetylating), EC 1.2.7.-, 1.2.7.1
   H(+) + CO(2) + reduced ferredoxin + acetyl-CoA(4-) <-> CoA + oxidized ferredoxin + pyruvate  (intracellular)
   Genes: SHJGH_0206 or SHJGH_0613 or SHJGH_1315 or SHJGH_2222 or SHJGH_2223 or SHJGH_2224 or SHJGH_2227 or SHJGH_3424 or SHJGH_3427 or SHJGH_3629 or SHJGH_5007 or SHJGH_5008 or SHJGH_5009 or SHJGH_5019 or SHJGH_5020 or SHJGH_5021 or SHJGH_5795 or SHJGH_7676 or SHJGH_8520 or SHJGH_8521 or SHJGH_8522

14. ATP:pyruvate,water phosphotransferase, EC 2.7.9.2
   H2O + pyruvate + ATP <-> 2 H(+) + AMP + phosphoenolpyruvate + phosphate  (intracellular)
   Genes: SHJGH_3253 or SHJGH_6259

15. formate:NADP+ oxidoreductase, EC 1.2.1.2, 1.2.1.43
   formate + NADP(+) <-> CO(2) + NADPH  (intracellular)
   Genes: SHJGH_0189 or SHJGH_1775 or SHJGH_1779 or SHJGH_1780 or SHJGH_2891 or SHJGH_7277

16. methanol:NAD+ oxidoreductase, EC 1.1.1.244
   H(+) + NADH(2-) + formaldehyde <-> methanol + NAD(+)  (intracellular)
   Genes: SHJGH_0273 or SHJGH_2199 or SHJGH_6077 or SHJGH_7024 or SHJGH_7746 or SHJGH_8009 or SHJGH_8021

17. Methanol:oxygen oxidereductase, EC 1.1.3.13
   hydrogen peroxide + formaldehyde <-> methanol + dioxygen  (intracellular)
   Genes: SHJGH_0273 or SHJGH_2199 or SHJGH_6077 or SHJGH_7024 or SHJGH_7746 or SHJGH_8009 or SHJGH_8021

18. methanol:ferricytochrome-c oxidoreductase, EC 1.1.2.7
   2 H(+) + 2 ferrocytochrome c + formaldehyde <-> methanol + 2 ferricytochrome c  (intracellular)
   Genes: SHJGH_0273 or SHJGH_2199 or SHJGH_6077 or SHJGH_7024 or SHJGH_7746 or SHJGH_8009 or SHJGH_8021

19. L-glutamate:coenzyme F420-0 ligase (GDP-forming), EC 6.3.2.31
   H(+) + F420-0(2-) + GTP + L-glutamate <-> H(+) + coenzyme F420-1(3-) + GDP(2-) + phosphate  (intracellular)
   Genes: SHJGH_4267 or SHJGH_5926

20. L-glutamate:coenzyme F420-1 ligase (GDP-forming), EC 6.3.2.34
   H(+) + coenzyme F420-1(3-) + GTP + L-glutamate <-> H(+) + GDP(2-) + coenzyme gamma-F420-2(4-) + phosphate  (intracellular)
   Genes: SHJGH_4267 or SHJGH_5926

21. O-phospho-L-serine phosphohydrolase, EC 3.1.3.2, 3.1.3.26, 3.1.3.3, 3.1.3.8
   H2O + O-phospho-L-serine <-> L-serine + phosphate  (intracellular)
   Genes: SHJGH_3023

22. 5,10-Methylenetetrahydrofolate:glycine hydroxymethyltransferase, EC 2.1.2.1
   (6R)-5,10-methylenetetrahydrofolate + H2O + glycine <-> L-serine + (6S)-5,6,7,8-tetrahydrofolate  (intracellular)
   Genes: SHJGH_1608 or SHJGH_5728 or SHJGH_6206 or SHJGH_6319 or SHJGH_6321

23. 5,10-methylenetetrahydromethanopterin:glycine hydroxymethyltransferase, EC 2.1.2.-, 2.1.2.1
   H2O + glycine + 5,10-methylenetetrahydromethanopterin(3-) <-> L-serine + 5,6,7,8-tetrahydromethanopterin(3-)  (intracellular)
   Genes: SHJGH_1608 or SHJGH_5728 or SHJGH_6206 or SHJGH_6319

24. carbon monoxide dehydrogenase/acetyl-CoA synthase (CODH/ACS), EC 1.2.7.4, 1.2.99.2, 2.1.1.245, 2.3.1.-, 2.3.1.169
   H(+) + acetyl-CoA(4-) + 5,6,7,8-tetrahydromethanopterin(3-) <-> CoA + 5-methyl-5,6,7,8-tetrahydromethanopterin + carbon monoxide(1+)  (intracellular)
   Genes: SHJGH_6998 or SHJGH_8117 or SHJGH_8118

25. L-Serine:glyoxylate aminotransferase, EC 2.6.1.45
   L-serine + glyoxylate <-> glycine + 3-hydroxypyruvate  (intracellular)
   Genes: SHJGH_1608 or SHJGH_5728 or SHJGH_6206 or SHJGH_6319

26. acetyl-CoA:phosphate acetyltransferase, EC 2.3.1.8
   CoA + acetyl phosphate(2-) <-> acetyl-CoA(4-) + phosphate  (intracellular)
   Genes: SHJGH_6261

27. Acetate:CoA ligase (AMP-forming), EC 6.2.1.1
   diphosphate(3-) + AMP + acetyl-CoA(4-) <-> CoA + acetate + ATP  (intracellular)
   Genes: SHJGH_2203 or SHJGH_5211 or SHJGH_7017 or SHJGH_8523

28. ATP:acetate phosphotransferase, EC 2.7.2.1, 2.7.2.15
   acetyl phosphate(2-) + ADP <-> acetate + ATP  (intracellular)
   Genes: SHJGH_6260

29. (R)-2-phospho-3-sulfolactate phosphohydrolase, EC 3.1.3.71
   (2R)-2-O-phosphonato-3-sulfonatolactate(4-) + H2O <-> (R)-3-sulfolactate + phosphate  (intracellular)
   Genes: SHJGH_7968

30. (2S)-lactyl-2-diphospho-5'-guanosine:7,8-didemethyl-8-hydroxy-5-deazariboflavin lactylphosphotransferase, EC 2.7.8.28
   H(+) + GMP(3-) + F420-0(2-) <-> 7,8-didemethyl-8-hydroxy-5-deazariboflavin + L-lactyl-2-diphospho-5'-guanosine  (intracellular)
   Genes: SHJGH_4266

31. GTP:2-phospho-L-lactate guanylyltransferase, EC 2.7.7.68
   H(+) + (2S)-2-phospholactate + GTP <-> diphosphate(3-) + L-lactyl-2-diphospho-5'-guanosine  (intracellular)
   Genes: SHJGH_6429

Genes: SHJGH_2271, SHJGH_5149, SHJGH_4327, SHJGH_3554, SHJGH_3836, SHJGH_4075, SHJGH_4634, SHJGH_7039, SHJGH_7230, SHJGH_7332, SHJGH_2417, SHJGH_3367, SHJGH_6262, SHJGH_5906, SHJGH_2203, SHJGH_5211, SHJGH_7017, SHJGH_8523, SHJGH_5712, SHJGH_6372, SHJGH_4536, SHJGH_3023, SHJGH_1608, SHJGH_5728, SHJGH_6206, SHJGH_6319, SHJGH_6321, SHJGH_6261, SHJGH_6260, SHJGH_2034, SHJGH_2035, SHJGH_4361, SHJGH_5842, SHJGH_2510, SHJGH_4834, SHJGH_0189, SHJGH_1775, SHJGH_1779, SHJGH_1780, SHJGH_2891, SHJGH_7277, SHJGH_6998, SHJGH_8117, SHJGH_8118, SHJGH_7968, SHJGH_4266, SHJGH_6429, SHJGH_4267, SHJGH_5926, SHJGH_0273, SHJGH_2199, SHJGH_6077, SHJGH_7024, SHJGH_7746, SHJGH_8009, SHJGH_8021, SHJGH_0206, SHJGH_0613, SHJGH_1315, SHJGH_2222, SHJGH_2223, SHJGH_2224, SHJGH_2227, SHJGH_3424, SHJGH_3427, SHJGH_3629, SHJGH_5007, SHJGH_5008, SHJGH_5009, SHJGH_5019, SHJGH_5020, SHJGH_5021, SHJGH_5795, SHJGH_7676, SHJGH_8520, SHJGH_8521, SHJGH_8522, SHJGH_3253, SHJGH_6259

Subsystem: Methane metabolism